One subsystem of EMBL GEMs Acetivibrio ethanolgignens ACET 33324, a genome-scale metabolic model of Acetivibrio ethanolgignens ACET 33324: 5 reactions and 5 genes.
The model file names no subsystems; reactions are grouped by the subsystem or pathway that their identifiers have in BiGG, VMH, KEGG or MetaCyc, so a group may be only a fragment of its pathway.

1. Beta-glucoside kinase
   ATP + H2O + Cellobiose → ADP + D-Glucose 6-phosphate + D-Glucose + H+  (cytosol)
   Genes: WP_058352110.1

2. Beta-fructofuranosidase
   H2O + Alpha,alpha'-Trehalose 6-phosphate → D-Fructose + D-Glucose 6-phosphate  (cytosol)
   Genes: WP_058354279.1

3. Maltose 6  phosphate glucosidase, EC 3.2.1.122
   H2O + Maltose 6'-phosphate → D-Glucose 6-phosphate + D-Glucose  (cytosol)
   Genes: WP_058354279.1

4. Alpha glucosidase, EC 3.2.1.20
   H2O + Maltose → 2 D-Glucose  (cytosol)
   Genes: WP_058353567.1 or WP_058353833.1

5. Maltose phosphorylase, EC 2.4.1.8
   Maltose + Phosphate → D-Glucose + Beta D Glucose 1 phosphate  (cytosol)
   Genes: WP_058353203.1

Genes: WP_058352110.1, WP_058354279.1, WP_058353567.1, WP_058353833.1, WP_058353203.1

Subsystem: Starch and sucrose metabolism